Pathway: Microbial metabolism in diverse environments - Mycolicibacterium smegmatis MC2 155 (part 2 of 2)
KEGG pathway msm01120
Organism: Mycolicibacterium smegmatis MC2 155 (Prokaryotes > Bacteria > Actinomycetota > Mycolicibacterium)
Genes are placed on KEGG's reference pathway by orthology. The organism may not use every step.

## Further reactions
Porphobilinogen <=> Hydroxymethylbilane. 4 Porphobilinogen + H2O <=> Hydroxymethylbilane + 4 Ammonia (R00084, EC 2.5.1.61). Catalysed by hydroxymethylbilane synthase: hemC (MSMEG_0953).
Hydroxymethylbilane <=> Uroporphyrinogen III. Hydroxymethylbilane <=> Uroporphyrinogen III + H2O (R03165, EC 4.2.1.75). Catalysed by uroporphyrinogen III methyltransferase / synthase: hemD (MSMEG_0954).
Uroporphyrinogen III <=> Precorrin 2. 2 S-Adenosyl-L-methionine + Uroporphyrinogen III <=> 2 S-Adenosyl-L-homocysteine + Precorrin 2 (R03194, EC 2.1.1.107). Catalysed by uroporphyrin-III C-methyltransferase / precorrin-2 dehydrogenase / sirohydrochlorin ferrochelatase: cobA (MSMEG_2618); uroporphyrinogen III methyltransferase / synthase: hemD.
Precorrin 2 <=> Sirohydrochlorin. Precorrin 2 + NAD+ <=> Sirohydrochlorin + NADH + H+ (R03947, EC 1.3.1.76). Catalysed by uroporphyrin-III C-methyltransferase / precorrin-2 dehydrogenase / sirohydrochlorin ferrochelatase: cobA.
Isocitrate <=> Glyoxylate. Isocitrate <=> Succinate + Glyoxylate (R00479, EC 4.1.3.1). Catalysed by isocitrate/methylisocitrate lyase: aceA.
3-Phospho-D-glycerate <=> 3-Phosphonooxypyruvate. 3-Phospho-D-glycerate + NAD+ <=> 3-Phosphonooxypyruvate + NADH + H+ (R01513, EC 1.1.1.95). Catalysed by D-3-phosphoglycerate dehydrogenase / 2-oxoglutarate reductase: serA (MSMEG_2378).
D-Fructose 6-phosphate <=> D-Erythrose 4-phosphate. D-Fructose 6-phosphate + Orthophosphate <=> Acetyl phosphate + D-Erythrose 4-phosphate + H2O (R00761, EC 4.1.2.22). Catalysed by xylulose-5-phosphate/fructose-6-phosphate phosphoketolase: xfp (MSMEG_3611).
L-Serine <=> O-Acetyl-L-serine. L-Serine + Acetyl-CoA <=> O-Acetyl-L-serine + CoA (R00586, EC 2.3.1.30). Catalysed by serine O-acetyltransferase: cysE (MSMEG_5947).
L-Serine <=> 5,10-Methylenetetrahydromethanopterin. L-Serine + 5,6,7,8-Tetrahydromethanopterin <=> 5,10-Methylenetetrahydromethanopterin + Glycine + H2O (R09099, EC 2.1.2.1). Catalysed by glycine hydroxymethyltransferase: glyA.
alpha-D-Glucose 6-phosphate <=> beta-D-Fructose 6-phosphate (R02740, EC 5.3.1.9). Catalysed by glucose-6-phosphate isomerase: pgi.
Toluate <=> cis-1,2-Dihydroxy-4-methylcyclohexa-3,5-diene-1-carboxylate. Toluate + Oxygen + NADPH + H+ <=> cis-1,2-Dihydroxy-4-methylcyclohexa-3,5-diene-1-carboxylate + NADP+ (R05291, EC 1.14.12.-). Catalysed by benzoate/toluate 1,2-dioxygenase subunit alpha: MSMEG_1908; benzoate/toluate 1,2-dioxygenase subunit beta: MSMEG_1907; benzoate/toluate 1,2-dioxygenase reductase component: MSMEG_1906.
Homogentisate <=> 4-Maleylacetoacetate. Homogentisate + Oxygen <=> 4-Maleylacetoacetate (R02519, EC 1.13.11.5). Catalysed by homogentisate 1,2-dioxygenase: hmgA (MSMEG_2075).
3,4-Dihydroxybenzoate <=> 3-Carboxy-cis,cis-muconate. 3,4-Dihydroxybenzoate + Oxygen <=> 3-Carboxy-cis,cis-muconate (R01631, EC 1.13.11.3). Catalysed by protocatechuate 3,4-dioxygenase, alpha subunit: pcaG (MSMEG_2602); protocatechuate 3,4-dioxygenase, beta subunit: pcaH (MSMEG_2601).
Formate <=> CO2. Formate + NAD+ <=> H+ + CO2 + NADH (R00519, EC 1.17.1.9). Catalysed by formate dehydrogenase major subunit: MSMEG_0161; formate dehydrogenase iron-sulfur subunit: MSMEG_0160, MSMEG_1847; formate dehydrogenase subunit delta: MSMEG_0162; formate dehydrogenase subunit gamma: MSMEG_0159.
Benzoate <=> (1R,6S)-1,6-Dihydroxycyclohexa-2,4-diene-1-carboxylate. Benzoate + NADPH + H+ + Oxygen <=> (1R,6S)-1,6-Dihydroxycyclohexa-2,4-diene-1-carboxylate + NADP+ (R05622, EC 1.14.12.10). Catalysed by benzoate/toluate 1,2-dioxygenase subunit alpha: MSMEG_1908; benzoate/toluate 1,2-dioxygenase subunit beta: MSMEG_1907; benzoate/toluate 1,2-dioxygenase reductase component: MSMEG_1906.
S-(Hydroxymethyl)glutathione <=> S-Formylglutathione. S-(Hydroxymethyl)glutathione + NAD+ <=> S-Formylglutathione + NADH + H+ (R06983, EC 1.1.1.284). Catalysed by S-(hydroxymethyl)glutathione dehydrogenase / alcohol dehydrogenase: MSMEG_0217, MSMEG_5866.
2,6-Dihydroxypyridine <=> 2,3,6-Trihydroxypyridine. 2,6-Dihydroxypyridine + Oxygen + NADH + H+ <=> 2,3,6-Trihydroxypyridine + NAD+ + H2O (R04130, EC 1.14.13.10). Catalysed by 2,6-dihydroxypyridine 3-monooxygenase: MSMEG_6489.
D-Gluconic acid <=> 6-Phospho-D-gluconate. ATP + D-Gluconic acid <=> ADP + 6-Phospho-D-gluconate (R01737, EC 2.7.1.12). Catalysed by gluconokinase: aroK (MSMEG_0453).
Ectoine <=> 5-Hydroxyectoine. Ectoine + 2-Oxoglutarate + Oxygen <=> 5-Hydroxyectoine + Succinate + CO2 (R08050, EC 1.14.11.55). Catalysed by ectoine hydroxylase: thpD (MSMEG_3898).
3-Hydroxypimeloyl-CoA <=> 3-Oxopimeloyl-CoA. 3-Hydroxypimeloyl-CoA + NAD+ <=> 3-Oxopimeloyl-CoA + NADH + H+ (R05305, EC 1.1.1.35). Catalysed by 3-hydroxyacyl-CoA dehydrogenase / enoyl-CoA hydratase / 3-hydroxybutyryl-CoA epimerase: MSMEG_5720.
3-Oxopimeloyl-CoA <=> Glutaryl-CoA. 3-Oxopimeloyl-CoA + CoA <=> Glutaryl-CoA + Acetyl-CoA (R05586, EC 2.3.1.16). Catalysed by acetyl-CoA acyltransferase: MSMEG_3012, MSMEG_4833, MSMEG_5199.
Allantoate <=> (S)-Ureidoglycolate + Urea. Allantoate + H2O <=> (S)-Ureidoglycolate + Urea (R02422, EC 3.5.3.4). Catalysed by allantoicase: alc (MSMEG_5727).
Urea <=> HCO3- + Ammonia. Urea + 2 H2O <=> HCO3- + 2 Ammonia (R13420, EC 3.5.1.5). Catalysed by urease subunit alpha: ureC (MSMEG_1094), ureC (MSMEG_3625); urease subunit beta: ureB (MSMEG_3626); urease subunit gamma: ureA (MSMEG_3627); urease subunit gamma/beta: MSMEG_1093.
Ammonia <=> L-Glutamine. ATP + L-Glutamate + Ammonia <=> ADP + Orthophosphate + L-Glutamine (R00253, EC 6.3.1.2). Catalysed by glutamine synthetase: MSMEG_1116, MSMEG_2595, glnA (MSMEG_3561), MSMEG_3827, MSMEG_3828, glnA (MSMEG_4290), glnA (MSMEG_4294), MSMEG_5374, glnT (MSMEG_6260), MSMEG_6693.
Acrylamide <=> Acrylonitrile. Acrylamide <=> Acrylonitrile + H2O (R05379, EC 4.2.1.84). Catalysed by nitrile hydratase subunit alpha: nthA (MSMEG_0378); nitrile hydratase subunit beta: MSMEG_0377.
O-Succinyl-L-homoserine + Hydrogen sulfide <=> L-Homocysteine + Succinate (R01288, EC 2.5.1.-). Catalysed by O-succinylhomoserine sulfhydrylase: metZ (MSMEG_0769).
3-Oxoadipate <=> 2-Maleylacetate. 3-Oxoadipate + NAD+ <=> 2-Maleylacetate + NADH + H+ (R02988, EC 1.3.1.32). Catalysed by maleylacetate reductase: MSMEG_6712.
3-Oxoadipate <=> 2-Maleylacetate. 3-Oxoadipate + NADP+ <=> 2-Maleylacetate + NADPH + H+ (R02989, EC 1.3.1.32). Catalysed by maleylacetate reductase: MSMEG_6712.
D-Glucose 1-phosphate <=> UDP-glucose. UTP + D-Glucose 1-phosphate <=> Diphosphate + UDP-glucose (R00289, EC 2.7.7.9). Catalysed by UTP--glucose-1-phosphate uridylyltransferase: galU (MSMEG_5471).
O-Phospho-L-serine <=> L-Serine. O-Phospho-L-serine + H2O <=> L-Serine + Orthophosphate (R00582, EC 3.1.3.3). Catalysed by phosphoserine phosphatase: serB (MSMEG_1041), serB (MSMEG_2321).
Ethanol <=> Acetaldehyde. Ethanol + NADP+ <=> Acetaldehyde + NADPH + H+ (R00746, EC 1.1.1.2). Catalysed by alcohol dehydrogenase (NADP+): MSMEG_1037, MSMEG_2317.
Ethanol <=> Acetaldehyde. Ethanol + NAD+ <=> Acetaldehyde + NADH + H+ (R00754, EC 1.1.1.1). Catalysed by alcohol dehydrogenase: MSMEG_2048; S-(hydroxymethyl)glutathione dehydrogenase / alcohol dehydrogenase: MSMEG_0217, MSMEG_5866; alcohol dehydrogenase, propanol-preferring: MSMEG_3615, MSMEG_3915, MSMEG_6833.
D-Fructose 1-phosphate <=> Glycerone phosphate. D-Fructose 1-phosphate <=> Glycerone phosphate + D-Glyceraldehyde (R02568, EC 4.1.2.13). Catalysed by fructose-bisphosphate aldolase, class I: MSMEG_3507; fructose-bisphosphate aldolase, class II: fbaA, MSMEG_1375.
D-Glucono-1,5-lactone <=> D-Gluconic acid. D-Glucono-1,5-lactone + H2O <=> D-Gluconic acid (R01519, EC 3.1.1.17). Catalysed by gluconolactonase: MSMEG_1274.
D-Glucose 1-phosphate <=> alpha-D-Glucose 6-phosphate (R00959, EC 5.4.2.2). Catalysed by phosphoglucomutase: pgm (MSMEG_2136).
Butanal <=> Butanoyl-CoA. Butanal + CoA + NAD+ <=> Butanoyl-CoA + NADH + H+ (R01172, EC 1.2.1.10). Catalysed by acetaldehyde dehydrogenase: MSMEG_4149, MSMEG_5939.
Benzoyl phosphate <=> Benzoate. Benzoyl phosphate + H2O <=> Benzoate + Orthophosphate (R01421, EC 3.6.1.7). Catalysed by acylphosphatase: MSMEG_2422.
Pyridoxamine <=> Pyridoxal. Pyridoxamine + H2O + Oxygen <=> Pyridoxal + Ammonia + Hydrogen peroxide (R01710, EC 1.4.3.5). Catalysed by pyridoxamine 5'-phosphate oxidase: pdxH (MSMEG_5675).
Pyridoxine <=> Pyridoxal. Pyridoxine + Oxygen <=> Pyridoxal + Hydrogen peroxide (R01711, EC 1.4.3.5). Catalysed by pyridoxamine 5'-phosphate oxidase: pdxH.
L-Homoserine <=> O-Phospho-L-homoserine. ATP + L-Homoserine <=> ADP + O-Phospho-L-homoserine (R01771, EC 2.7.1.39). Catalysed by homoserine kinase: thrB (MSMEG_4955).
O-Phospho-L-homoserine <=> L-Threonine. O-Phospho-L-homoserine + H2O <=> L-Threonine + Orthophosphate (R01466, EC 4.2.3.1). Catalysed by threonine synthase: thrC (MSMEG_4956).
L-Threonine <=> Glycine. L-Threonine <=> Glycine + Acetaldehyde (R00751, EC 4.1.2.48). Catalysed by threonine aldolase: ltaE (MSMEG_4454).
L-Rhamnose <=> L-Rhamnulose (R02437, EC 5.3.1.14). Catalysed by L-rhamnose isomerase / sugar isomerase: rhaI (MSMEG_0589).
L-Rhamnulose <=> L-Rhamnulose 1-phosphate. ATP + L-Rhamnulose <=> ADP + L-Rhamnulose 1-phosphate (R03014, EC 2.7.1.5). Catalysed by rhamnulokinase: rhaB (MSMEG_0591).
(4R,7R)-4-Isopropenyl-7-methyl-2-oxo-oxepanone <=> (3R)-6-Hydroxy-3-isopropenyl-heptanoate. (4R,7R)-4-Isopropenyl-7-methyl-2-oxo-oxepanone + H2O <=> (3R)-6-Hydroxy-3-isopropenyl-heptanoate (R06390, EC 3.1.1.83). Catalysed by epsilon-lactone hydrolase: MSMEG_3010.
Cyclohexanone <=> epsilon-Caprolactone. Cyclohexanone + Oxygen + NADPH + H+ <=> epsilon-Caprolactone + NADP+ + H2O (R02231, EC 1.14.13.22). Catalysed by cyclohexanone monooxygenase: MSMEG_2567, MSMEG_5625.
epsilon-Caprolactone <=> 6-Hydroxyhexanoic acid. epsilon-Caprolactone + H2O <=> 6-Hydroxyhexanoic acid (R03751, EC 3.1.1.17, 3.1.1.83). Catalysed by gluconolactonase: MSMEG_1274; epsilon-lactone hydrolase: MSMEG_3010.
N-Succinyl-LL-2,6-diaminoheptanedioate <=> LL-2,6-Diaminoheptanedioate. N-Succinyl-LL-2,6-diaminoheptanedioate + H2O <=> Succinate + LL-2,6-Diaminoheptanedioate (R02734, EC 3.5.1.18). Catalysed by succinyl-diaminopimelate desuccinylase: dapE (MSMEG_5103).
LL-2,6-Diaminoheptanedioate <=> meso-2,6-Diaminoheptanedioate (R02735, EC 5.1.1.7). Catalysed by diaminopimelate epimerase: dapF (MSMEG_2735).
D-Fructose <=> D-Fructose 1-phosphate. Protein N(pi)-phospho-L-histidine + D-Fructose <=> Protein histidine + D-Fructose 1-phosphate (R03232, EC 2.7.1.202). Catalysed by fructose PTS system EIIBC or EIIC component: MSMEG_0085.
2-Hydroxycyclohexan-1-one <=> 1-Oxa-2-oxo-3-hydroxycycloheptane. NADPH + 2-Hydroxycyclohexan-1-one + H+ + Oxygen <=> NADP+ + 1-Oxa-2-oxo-3-hydroxycycloheptane + H2O (R06622, EC 1.14.13.22). Catalysed by cyclohexanone monooxygenase: MSMEG_2567, MSMEG_5625.
2-Carboxy-2,5-dihydro-5-oxofuran-2-acetate <=> 3-Carboxy-cis,cis-muconate (R03307, EC 5.5.1.2). Catalysed by 3-carboxy-cis,cis-muconate cycloisomerase: pcaB (MSMEG_2603).
D-Allose 6-phosphate <=> D-Allulose 6-phosphate (R09030, EC 5.3.1.6). Catalysed by ribose 5-phosphate isomerase B: MSMEG_3272, MSMEG_4684, MSMEG_6787.
3-Hydroxy-3-(4-methylpent-3-en-1-yl)glutaryl-CoA <=> 7-Methyl-3-oxo-6-octenoyl-CoA. 3-Hydroxy-3-(4-methylpent-3-en-1-yl)glutaryl-CoA <=> 7-Methyl-3-oxo-6-octenoyl-CoA + Acetate (R08090, EC 4.1.3.4). Catalysed by hydroxymethylglutaryl-CoA lyase: MSMEG_2024, MSMEG_2072.
7-Methyl-3-oxo-6-octenoyl-CoA <=> 5-Methylhex-4-enoyl-CoA + Acetyl-CoA. 7-Methyl-3-oxo-6-octenoyl-CoA + CoA <=> 5-Methylhex-4-enoyl-CoA + Acetyl-CoA (R08091, EC 2.3.1.16). Catalysed by acetyl-CoA acyltransferase: MSMEG_3012, MSMEG_4833, MSMEG_5199.
(2E)-5-Methylhexa-2,4-dienoyl-CoA <=> 3-Hydroxy-5-methylhex-4-enoyl-CoA. (2E)-5-Methylhexa-2,4-dienoyl-CoA + H2O <=> 3-Hydroxy-5-methylhex-4-enoyl-CoA (R08093, EC 4.2.1.17). Catalysed by enoyl-CoA hydratase: MSMEG_1048, MSMEG_2328, MSMEG_3139, MSMEG_4709, MSMEG_5277; 3-hydroxyacyl-CoA dehydrogenase / enoyl-CoA hydratase / 3-hydroxybutyryl-CoA epimerase: MSMEG_5720.
3-Hydroxy-5-methylhex-4-enoyl-CoA <=> 5-Methyl-3-oxo-4-hexenoyl-CoA. 3-Hydroxy-5-methylhex-4-enoyl-CoA + NAD+ <=> 5-Methyl-3-oxo-4-hexenoyl-CoA + NADH + H+ (R08094, EC 1.1.1.35). Catalysed by 3-hydroxyacyl-CoA dehydrogenase / enoyl-CoA hydratase / 3-hydroxybutyryl-CoA epimerase: MSMEG_5720.
5-Methyl-3-oxo-4-hexenoyl-CoA <=> 3-Methylcrotonyl-CoA. 5-Methyl-3-oxo-4-hexenoyl-CoA + CoA <=> 3-Methylcrotonyl-CoA + Acetyl-CoA (R08095, EC 2.3.1.16). Catalysed by acetyl-CoA acyltransferase: MSMEG_3012, MSMEG_4833, MSMEG_5199.
2-Chloromaleylacetate <=> 2-Maleylacetate. 2-Chloromaleylacetate + NADH <=> 2-Maleylacetate + NAD+ + Cl- (R05355, EC 1.3.1.32). Catalysed by maleylacetate reductase: MSMEG_6712.
2,3,4,5-Tetrahydrodipicolinate <=> (2S,4S)-4-Hydroxy-2,3,4,5-tetrahydrodipicolinate. 2,3,4,5-Tetrahydrodipicolinate + NAD+ + H2O <=> (2S,4S)-4-Hydroxy-2,3,4,5-tetrahydrodipicolinate + NADH + H+ (R04198, EC 1.17.1.8). Catalysed by 4-hydroxy-tetrahydrodipicolinate reductase: dapB (MSMEG_0733), dapB (MSMEG_2664).
2,3,4,5-Tetrahydrodipicolinate <=> (2S,4S)-4-Hydroxy-2,3,4,5-tetrahydrodipicolinate. 2,3,4,5-Tetrahydrodipicolinate + NADP+ + H2O <=> (2S,4S)-4-Hydroxy-2,3,4,5-tetrahydrodipicolinate + NADPH + H+ (R04199, EC 1.17.1.8). Catalysed by 4-hydroxy-tetrahydrodipicolinate reductase: dapB.
Protoanemonin <=> cis-Acetylacrylate. Protoanemonin + H2O <=> cis-Acetylacrylate (R05510, EC 3.1.1.45). Catalysed by carboxymethylenebutenolidase: MSMEG_2444.
2-Bromomaleylacetate <=> 2-Maleylacetate. 2-Bromomaleylacetate + NADH + H+ <=> 2-Maleylacetate + NAD+ + Bromide (R07781, EC 1.3.1.32). Catalysed by maleylacetate reductase: MSMEG_6712.
N-Succinyl-LL-2,6-diaminoheptanedioate <=> N-Succinyl-2-L-amino-6-oxoheptanedioate. N-Succinyl-LL-2,6-diaminoheptanedioate + 2-Oxoglutarate <=> N-Succinyl-2-L-amino-6-oxoheptanedioate + L-Glutamate (R04475, EC 2.6.1.17). Catalysed by acetylornithine/N-succinyldiaminopimelate aminotransferase: argD (MSMEG_3773).
cis-4-Carboxymethylenebut-2-en-4-olide <=> 2-Maleylacetate. cis-4-Carboxymethylenebut-2-en-4-olide + H2O <=> 2-Maleylacetate (R03893, EC 3.1.1.45). Catalysed by carboxymethylenebutenolidase: MSMEG_2444.
Ethanol <=> Acetaldehyde. Ethanol + 2 Ferricytochrome c <=> 2 Ferrocytochrome c + Acetaldehyde + 2 H+ (R05198, EC 1.1.2.8). Catalysed by alcohol dehydrogenase (cytochrome c): MSMEG_3726.
2-Chloroethanol <=> Chloroacetaldehyde. 2-Chloroethanol + 2 Ferricytochrome c <=> Chloroacetaldehyde + 2 Ferrocytochrome c + 2 H+ (R05285, EC 1.1.2.8). Catalysed by alcohol dehydrogenase (cytochrome c): MSMEG_3726.
Chloroacetaldehyde <=> Chloroacetic acid. Chloroacetaldehyde + NAD+ + H2O <=> Chloroacetic acid + NADH + H+ (R05286, EC 1.2.1.3). Catalysed by aldehyde dehydrogenase (NAD+): MSMEG_0309, MSMEG_0455, MSMEG_2238, MSMEG_2552, MSMEG_2881, MSMEG_3387, MSMEG_4799, MSMEG_5859.
Chloroacetic acid <=> Glycolate. Chloroacetic acid + H2O <=> Glycolate + Hydrochloric acid (R05287, EC 3.8.1.2). Catalysed by 2-haloacid dehalogenase: dehII (MSMEG_0115), dehII (MSMEG_3450), MSMEG_4059.
trans-3-Chloro-2-propene-1-ol <=> trans-3-Chloroallyl aldehyde. trans-3-Chloro-2-propene-1-ol + NAD+ <=> trans-3-Chloroallyl aldehyde + NADH + H+ (R05233, EC 1.1.1.1). Catalysed by alcohol dehydrogenase: MSMEG_2048; S-(hydroxymethyl)glutathione dehydrogenase / alcohol dehydrogenase: MSMEG_0217, MSMEG_5866; alcohol dehydrogenase, propanol-preferring: MSMEG_3615, MSMEG_3915, MSMEG_6833.
trans-3-Chloroallyl aldehyde <=> trans-3-Chloroacrylic acid. trans-3-Chloroallyl aldehyde + H2O <=> trans-3-Chloroacrylic acid + 2 H+ (R05237, EC 1.2.1.3). Catalysed by aldehyde dehydrogenase (NAD+): MSMEG_0309, MSMEG_0455, MSMEG_2238, MSMEG_2552, MSMEG_2881, MSMEG_3387, MSMEG_4799, MSMEG_5859.
cis-3-Chloro-2-propene-1-ol <=> cis-3-Chloroallyl aldehyde. cis-3-Chloro-2-propene-1-ol + NAD+ <=> cis-3-Chloroallyl aldehyde + NADH + H+ (R05234, EC 1.1.1.1). Catalysed by alcohol dehydrogenase: MSMEG_2048; S-(hydroxymethyl)glutathione dehydrogenase / alcohol dehydrogenase: MSMEG_0217, MSMEG_5866; alcohol dehydrogenase, propanol-preferring: MSMEG_3615, MSMEG_3915, MSMEG_6833.
cis-3-Chloroallyl aldehyde <=> cis-3-Chloroacrylic acid. cis-3-Chloroallyl aldehyde + H2O <=> cis-3-Chloroacrylic acid + 2 H+ (R05238, EC 1.2.1.3). Catalysed by aldehyde dehydrogenase (NAD+): MSMEG_0309, MSMEG_0455, MSMEG_2238, MSMEG_2552, MSMEG_2881, MSMEG_3387, MSMEG_4799, MSMEG_5859.
Benzoylacetyl-CoA <=> Benzoyl-CoA. Benzoylacetyl-CoA + CoA <=> Benzoyl-CoA + Acetyl-CoA (R05506, EC 2.3.1.16). Catalysed by acetyl-CoA acyltransferase: MSMEG_3012, MSMEG_4833, MSMEG_5199.
4-Chlorocatechol <=> 3-Chloro-cis,cis-muconate. 4-Chlorocatechol + Oxygen <=> 3-Chloro-cis,cis-muconate (R04258, EC 1.13.11.1). Catalysed by catechol 1,2-dioxygenase: catA, MSMEG_6713.
Lactoyl-CoA <=> (S)-Lactate. Lactoyl-CoA + Acetate <=> (S)-Lactate + Acetyl-CoA (R05508, EC 2.8.3.1). Catalysed by propionate CoA-transferase: MSMEG_4168.
cis-2-Chloro-4-carboxymethylenebut-2-en-1,4-olide <=> 2-Chloromaleylacetate. cis-2-Chloro-4-carboxymethylenebut-2-en-1,4-olide + H2O <=> 2-Chloromaleylacetate (R05511, EC 3.1.1.45). Catalysed by carboxymethylenebutenolidase: MSMEG_2444.
trans-4-Carboxymethylenebut-2-en-4-olide <=> 2-Maleylacetate. trans-4-Carboxymethylenebut-2-en-4-olide + H2O <=> 2-Maleylacetate (R06838, EC 3.1.1.45). Catalysed by carboxymethylenebutenolidase: MSMEG_2444.
Urea-1-carboxylate <=> CO2. Urea-1-carboxylate + H2O <=> 2 CO2 + 2 Ammonia (R00005, EC 3.5.1.54). Catalysed by allophanate hydrolase: atzF (MSMEG_2189).
N-Cyclohexylformamide <=> Cyclohexyl isocyanide. N-Cyclohexylformamide <=> Cyclohexyl isocyanide + H2O (R05771, EC 4.2.1.103). Catalysed by cyclohexyl-isocyanide hydratase: MSMEG_3366.
(4S,7R)-4-Isopropenyl-7-methyl-2-oxo-oxepanone <=> (3S)-6-Hydroxy-3-isopropenyl-heptanoate. (4S,7R)-4-Isopropenyl-7-methyl-2-oxo-oxepanone + H2O <=> (3S)-6-Hydroxy-3-isopropenyl-heptanoate (R06392, EC 3.1.1.83). Catalysed by epsilon-lactone hydrolase: MSMEG_3010.
2,5-Dichloro-carboxymethylenebut-2-en-4-olide <=> 2,5-Dichloro-4-oxohex-2-enedioate. 2,5-Dichloro-carboxymethylenebut-2-en-4-olide + H2O <=> 2,5-Dichloro-4-oxohex-2-enedioate (R06835, EC 3.1.1.45). Catalysed by carboxymethylenebutenolidase: MSMEG_2444.
2,5-Dichloro-4-oxohex-2-enedioate <=> 2-Chloro-3-oxoadipate. 2,5-Dichloro-4-oxohex-2-enedioate + 2 NADH + 2 H+ <=> 2-Chloro-3-oxoadipate + Hydrochloric acid + 2 NAD+ (R06848, EC 1.3.1.32). Catalysed by maleylacetate reductase: MSMEG_6712.
1-Hydroxymethylnaphthalene <=> 1-Naphthaldehyde. 1-Hydroxymethylnaphthalene + NAD+ <=> 1-Naphthaldehyde + NADH + H+ (R06917, EC 1.1.1.1). Catalysed by alcohol dehydrogenase: MSMEG_2048; S-(hydroxymethyl)glutathione dehydrogenase / alcohol dehydrogenase: MSMEG_0217, MSMEG_5866; alcohol dehydrogenase, propanol-preferring: MSMEG_3615, MSMEG_3915, MSMEG_6833.
(2-Naphthyl)methanol <=> 2-Naphthaldehyde. (2-Naphthyl)methanol + NAD+ <=> 2-Naphthaldehyde + NADH + H+ (R06927, EC 1.1.1.1). Catalysed by alcohol dehydrogenase: MSMEG_2048; S-(hydroxymethyl)glutathione dehydrogenase / alcohol dehydrogenase: MSMEG_0217, MSMEG_5866; alcohol dehydrogenase, propanol-preferring: MSMEG_3615, MSMEG_3915, MSMEG_6833.
Phenylacetonitrile <=> 2-Phenylacetamide. Phenylacetonitrile + H2O <=> 2-Phenylacetamide (R07854, EC 4.2.1.84). Catalysed by nitrile hydratase subunit alpha: nthA; nitrile hydratase subunit beta: MSMEG_0377.
Phenylacetonitrile <=> Phenylacetic acid. Phenylacetonitrile + 2 H2O <=> Phenylacetic acid + Ammonia (R07855, EC 3.5.5.1). Catalysed by nitrilase: MSMEG_1120, MSMEG_4138, MSMEG_5373.
Bromoxynil <=> 3,5-Dibromo-4-hydroxybenzamide. Bromoxynil + H2O <=> 3,5-Dibromo-4-hydroxybenzamide (R07780, EC 4.2.1.84). Catalysed by nitrile hydratase subunit alpha: nthA; nitrile hydratase subunit beta: MSMEG_0377.
Benzonitrile <=> Benzoate. Benzonitrile + 2 H2O <=> Benzoate + Ammonia (R05591, EC 3.5.5.1). Catalysed by nitrilase: MSMEG_1120, MSMEG_4138, MSMEG_5373.
Benzonitrile <=> Benzamide. Benzonitrile + H2O <=> Benzamide (R05596, EC 4.2.1.84). Catalysed by nitrile hydratase subunit alpha: nthA; nitrile hydratase subunit beta: MSMEG_0377.
2,4-Diamino-6-nitrotoluene <=> 2,4-Diamino-6-hydroxylaminotoluene (R08034, EC 1.12.99.6). Catalysed by uptake hydrogenase small subunit: hybA (MSMEG_2262); uptake hydrogenase large subunit: hybC (MSMEG_2263).
2-Fluorobenzoate <=> 2-Fluorocyclohexadiene-cis,cis-1,2-diol-1-carboxylate. 2-Fluorobenzoate + NADH + H+ + Oxygen <=> 2-Fluorocyclohexadiene-cis,cis-1,2-diol-1-carboxylate + NAD+ (R08100, EC 1.14.12.10). Catalysed by benzoate/toluate 1,2-dioxygenase subunit alpha: MSMEG_1908; benzoate/toluate 1,2-dioxygenase subunit beta: MSMEG_1907; benzoate/toluate 1,2-dioxygenase reductase component: MSMEG_1906.
2-Fluorobenzoate <=> 6-Fluorocyclohexadiene-cis,cis-1,2-diol-1-carboxylate. 2-Fluorobenzoate + NADH + H+ + Oxygen <=> 6-Fluorocyclohexadiene-cis,cis-1,2-diol-1-carboxylate + NAD+ (R08101, EC 1.14.12.10). Catalysed by benzoate/toluate 1,2-dioxygenase subunit alpha: MSMEG_1908; benzoate/toluate 1,2-dioxygenase subunit beta: MSMEG_1907; benzoate/toluate 1,2-dioxygenase reductase component: MSMEG_1906.
3-Fluorocatechol <=> 2-Fluoro-cis,cis-muconate. 3-Fluorocatechol + Oxygen <=> 2-Fluoro-cis,cis-muconate (R08114, EC 1.13.11.1). Catalysed by catechol 1,2-dioxygenase: catA, MSMEG_6713.
5-Fluoromuconolactone <=> 2-Maleylacetate. 5-Fluoromuconolactone + H2O <=> 2-Maleylacetate + Hydrofluoric acid (R08120, EC 3.1.1.45). Catalysed by carboxymethylenebutenolidase: MSMEG_2444.
4-Fluorocatechol <=> 3-Fluoro-cis,cis-muconate. 4-Fluorocatechol + Oxygen <=> 3-Fluoro-cis,cis-muconate (R08115, EC 1.13.11.1). Catalysed by catechol 1,2-dioxygenase: catA, MSMEG_6713.
4-Fluoromuconolactone <=> 2-Maleylacetate. 4-Fluoromuconolactone + H2O <=> 2-Maleylacetate + Hydrofluoric acid (R08121, EC 3.1.1.45). Catalysed by carboxymethylenebutenolidase: MSMEG_2444.
3-Fluorobenzoate <=> 3-Fluorocyclohexadiene-cis,cis-1,2-diol-1-carboxylate. 3-Fluorobenzoate + NADH + Oxygen + H+ <=> 3-Fluorocyclohexadiene-cis,cis-1,2-diol-1-carboxylate + NAD+ (R08108, EC 1.14.12.10). Catalysed by benzoate/toluate 1,2-dioxygenase subunit alpha: MSMEG_1908; benzoate/toluate 1,2-dioxygenase subunit beta: MSMEG_1907; benzoate/toluate 1,2-dioxygenase reductase component: MSMEG_1906.
3-Fluorobenzoate <=> 5-Fluorocyclohexadiene-cis,cis-1,2-diol-1-carboxylate. 3-Fluorobenzoate + NADH + H+ + Oxygen <=> 5-Fluorocyclohexadiene-cis,cis-1,2-diol-1-carboxylate + NAD+ (R08109, EC 1.14.12.10). Catalysed by benzoate/toluate 1,2-dioxygenase subunit alpha: MSMEG_1908; benzoate/toluate 1,2-dioxygenase subunit beta: MSMEG_1907; benzoate/toluate 1,2-dioxygenase reductase component: MSMEG_1906.
4-Fluorobenzoate <=> 4-Fluorocyclohexadiene-cis,cis-1,2-diol-1-carboxylate. 4-Fluorobenzoate + NADH + H+ + Oxygen <=> 4-Fluorocyclohexadiene-cis,cis-1,2-diol-1-carboxylate + NAD+ (R08110, EC 1.14.12.10). Catalysed by benzoate/toluate 1,2-dioxygenase subunit alpha: MSMEG_1908; benzoate/toluate 1,2-dioxygenase subunit beta: MSMEG_1907; benzoate/toluate 1,2-dioxygenase reductase component: MSMEG_1906.
Tetrachlorocatechol <=> Tetrachloro-cis,cis-muconate. Tetrachlorocatechol + Oxygen <=> Tetrachloro-cis,cis-muconate (R09134, EC 1.13.11.1). Catalysed by catechol 1,2-dioxygenase: catA, MSMEG_6713.
2,3,5-Trichlorodienelactone <=> 2,3,5-Trichloromaleylacetate. 2,3,5-Trichlorodienelactone + H2O <=> 2,3,5-Trichloromaleylacetate (R09136, EC 3.1.1.45). Catalysed by carboxymethylenebutenolidase: MSMEG_2444.
2,3,5-Trichloromaleylacetate <=> 2,4-Dichloro-3-oxoadipate. 2,3,5-Trichloromaleylacetate + 2 NADH + 2 H+ <=> 2,4-Dichloro-3-oxoadipate + 2 NAD+ + Hydrochloric acid (R09137, EC 1.3.1.32). Catalysed by maleylacetate reductase: MSMEG_6712.
2,3,5-Trichloromaleylacetate <=> 2,4-Dichloro-3-oxoadipate. 2,3,5-Trichloromaleylacetate + 2 NADPH + 2 H+ <=> 2,4-Dichloro-3-oxoadipate + 2 NADP+ + Hydrochloric acid (R09138, EC 1.3.1.32). Catalysed by maleylacetate reductase: MSMEG_6712.
3-Chloro-2-methyldienelactone <=> 3-Chloro-2-methylmaleylacetate. 3-Chloro-2-methyldienelactone + H2O <=> 3-Chloro-2-methylmaleylacetate (R09220, EC 3.1.1.45). Catalysed by carboxymethylenebutenolidase: MSMEG_2444.
2-Chloro-5-methyl-cis-dienelactone <=> 2-Chloro-5-methylmaleylacetate. 2-Chloro-5-methyl-cis-dienelactone + H2O <=> 2-Chloro-5-methylmaleylacetate (R09222, EC 3.1.1.45). Catalysed by carboxymethylenebutenolidase: MSMEG_2444.
2-Chloro-5-methylmaleylacetate <=> 5-Methylmaleylacetate. 2-Chloro-5-methylmaleylacetate + NADH + H+ <=> 5-Methylmaleylacetate + NAD+ + Hydrochloric acid (R09223, EC 1.3.1.32). Catalysed by maleylacetate reductase: MSMEG_6712.
5-Methylmaleylacetate <=> 2-Methyl-3-oxoadipate. 5-Methylmaleylacetate + NADH + H+ <=> 2-Methyl-3-oxoadipate + NAD+ (R09224, EC 1.3.1.32). Catalysed by maleylacetate reductase: MSMEG_6712.
Methanesulfonic acid <=> Sulfite. Methanesulfonic acid + Reduced FMN + Oxygen <=> FMN + Sulfite + H2O + Formaldehyde (R10206, EC 1.14.14.34, 1.14.14.5). Catalysed by FMN reductase: MSMEG_2800.
3,24-Dioxocholest-4-en-26-oyl-CoA <=> 3-Oxochol-4-en-24-oyl-CoA. 3,24-Dioxocholest-4-en-26-oyl-CoA + CoA <=> 3-Oxochol-4-en-24-oyl-CoA + Propanoyl-CoA (R13467, EC 2.3.1.16). Catalysed by acetyl-CoA acyltransferase: MSMEG_3012, MSMEG_4833, MSMEG_5199.
3,22-Dioxochol-4-en-24-oyl-CoA <=> 3-Oxopregnene-20-carboxyl-CoA. 3,22-Dioxochol-4-en-24-oyl-CoA + CoA <=> 3-Oxopregnene-20-carboxyl-CoA + Acetyl-CoA (R13471, EC 2.3.1.16). Catalysed by acetyl-CoA acyltransferase: MSMEG_3012, MSMEG_4833, MSMEG_5199.
3-[(3aS,4S,5R,7aS)-5-Hydroxy-7a-methyl-1-oxooctahydro-1H-inden-4-yl]-3-oxopropanoyl-CoA <=> (3aS,4S,5R,7aS)-5-Hydroxy-7a-methyl-1-oxooctahydro-1H-indene-4-carboxyl-CoA + Acetyl-CoA. 3-[(3aS,4S,5R,7aS)-5-Hydroxy-7a-methyl-1-oxooctahydro-1H-inden-4-yl]-3-oxopropanoyl-CoA + CoA <=> (3aS,4S,5R,7aS)-5-Hydroxy-7a-methyl-1-oxooctahydro-1H-indene-4-carboxyl-CoA + Acetyl-CoA (R13479, EC 2.3.1.16). Catalysed by acetyl-CoA acyltransferase: MSMEG_3012, MSMEG_4833, MSMEG_5199.
9-Carboxy-6-methyl-3,7-dioxononanoyl-CoA <=> 7-Carboxy-4-methyl-5-oxoheptanoyl-CoA. 9-Carboxy-6-methyl-3,7-dioxononanoyl-CoA + CoA <=> 7-Carboxy-4-methyl-5-oxoheptanoyl-CoA + Acetyl-CoA (R13483, EC 2.3.1.16). Catalysed by acetyl-CoA acyltransferase: MSMEG_3012, MSMEG_4833, MSMEG_5199.
Guanidine <=> Carboxyguanidine. ATP + Guanidine + HCO3- <=> ADP + Orthophosphate + Carboxyguanidine (R13626, EC 6.3.4.26). Catalysed by urea/guanidine carboxylase: MSMEG_2187.

## Other genes on the map
MSMEG_0002
MSMEG_0288
MSMEG_0294
MSMEG_0306
MSMEG_0428
MSMEG_0432
MSMEG_0485
MSMEG_0527
MSMEG_0661
MSMEG_0680
MSMEG_0684
MSMEG_0685
MSMEG_0686
MSMEG_0706
MSMEG_0717
MSMEG_0870
MSMEG_0871
MSMEG_0872
MSMEG_0877
MSMEG_0935
MSMEG_0969
MSMEG_1112
MSMEG_1156
MSMEG_1294
MSMEG_1295
MSMEG_1296
MSMEG_1363
MSMEG_1379
MSMEG_1460
MSMEG_1462
MSMEG_1604
MSMEG_1606
MSMEG_1647
MSMEG_1651
MSMEG_1714
MSMEG_1762
MSMEG_1809
MSMEG_1829
MSMEG_1894
MSMEG_1912
MSMEG_1926
MSMEG_1984
MSMEG_1993
MSMEG_2034
MSMEG_2038
MSMEG_2077
MSMEG_2094
MSMEG_2103
MSMEG_2165
MSMEG_2166
MSMEG_2185
MSMEG_2186
MSMEG_2190
MSMEG_2201
MSMEG_2220
MSMEG_2231
MSMEG_2241
MSMEG_2392
MSMEG_2456
MSMEG_2466
MSMEG_2468
MSMEG_2475
MSMEG_2494
MSMEG_2521
MSMEG_2530
MSMEG_2604
MSMEG_2630
MSMEG_2651
MSMEG_2684
MSMEG_2698
MSMEG_2719
MSMEG_2720
MSMEG_2760
MSMEG_2867
MSMEG_2869
MSMEG_2870
MSMEG_2873
MSMEG_2891
MSMEG_2892
MSMEG_2893
MSMEG_2907
MSMEG_2908
MSMEG_2909
MSMEG_3103
MSMEG_3238
MSMEG_3346
MSMEG_3445
MSMEG_3456
MSMEG_3505
MSMEG_3524
MSMEG_3594
MSMEG_3632
MSMEG_3687
MSMEG_3785
MSMEG_3850
MSMEG_4039
MSMEG_4041
MSMEG_4045
MSMEG_4103
MSMEG_4111
MSMEG_4112
MSMEG_4150
MSMEG_4165
MSMEG_4190
MSMEG_4299
MSMEG_4376
MSMEG_4436
MSMEG_4492
MSMEG_4527
MSMEG_4528
MSMEG_4539
MSMEG_4650
MSMEG_4651
MSMEG_4661
MSMEG_4663
MSMEG_4664
MSMEG_4665
MSMEG_4666
MSMEG_4686
MSMEG_4772
MSMEG_4800
MSMEG_4839
MSMEG_4846
MSMEG_4864
MSMEG_4865
MSMEG_4866
MSMEG_4867
MSMEG_4882
MSMEG_4957
MSMEG_4958
MSMEG_4977
MSMEG_5104
MSMEG_5126
MSMEG_5140
MSMEG_5184
MSMEG_5228
MSMEG_5258
MSMEG_5265
MSMEG_5267
MSMEG_5427
MSMEG_5519
MSMEG_5594
MSMEG_5684
MSMEG_5725
MSMEG_5728
MSMEG_5729
MSMEG_5734
MSMEG_5789
MSMEG_5814
MSMEG_5853
MSMEG_5856
MSMEG_5867
MSMEG_5886
fabG (MSMEG_5903): 3-oxoacyl-ACP reductase [K00059; EC 1.1.1.100]
MSMEG_5906
MSMEG_5907
MSMEG_5914
MSMEG_5918
MSMEG_5925
MSMEG_5937
MSMEG_5940
MSMEG_5941
MSMEG_5943
MSMEG_5970
MSMEG_5982
MSMEG_5990
MSMEG_5991
MSMEG_5992
MSMEG_5993
MSMEG_5994
MSMEG_5995
MSMEG_5999
MSMEG_6001
MSMEG_6002
MSMEG_6003
MSMEG_6004
MSMEG_6011: short chain dehydrogenase [K00059; EC 1.1.1.100]
MSMEG_6012
MSMEG_6014
MSMEG_6015
MSMEG_6016
MSMEG_6036
MSMEG_6037
MSMEG_6038
MSMEG_6039
MSMEG_6041
MSMEG_6107
MSMEG_6116
MSMEG_6150
MSMEG_6177
MSMEG_6197
MSMEG_6242
MSMEG_6257
MSMEG_6261
MSMEG_6262
MSMEG_6263
MSMEG_6314
MSMEG_6440
MSMEG_6511
MSMEG_6536
MSMEG_6538
MSMEG_6673
MSMEG_6686
MSMEG_6708
MSMEG_6730
MSMEG_6772
MSMEG_6797
MSMEG_6837

## Modules complete in this genome
Ectoine biosynthesis, aspartate => ectoine (M00033)
Pentose phosphate pathway, non-oxidative phase, fructose-6P => ribose-5P (M00007)
Entner-Doudoroff pathway, glucose-6P => glyceraldehyde-3P + pyruvate (M00008)
Assimilatory sulfate reduction, sulfate => H2S (M00176)
Trans-cinnamate degradation, trans-cinnamate => acetyl-CoA (M00545)
Dissimilatory nitrate reduction, nitrate => ammonia (M00530)
Phosphate acetyltransferase-acetate kinase pathway, acetyl-CoA => acetate (M00579)
Methylcitrate cycle (M00982)

## Related pathways
Glycolysis / Gluconeogenesis; Citrate cycle (TCA cycle); Pentose phosphate pathway; Fructose and mannose metabolism; Ascorbate and aldarate metabolism; Purine metabolism; Caffeine metabolism; Glycine, serine and threonine metabolism; Lysine biosynthesis; Lysine degradation; Tyrosine metabolism; Phenylalanine metabolism; Chlorocyclohexane and chlorobenzene degradation; Benzoate degradation; Fluorobenzoate degradation; Inositol phosphate metabolism; Pyruvate metabolism; Dioxin degradation; Xylene degradation; Toluene degradation; Chloroalkane and chloroalkene degradation; Naphthalene degradation; Aminobenzoate degradation; Glyoxylate and dicarboxylate metabolism; Nitrotoluene degradation; Styrene degradation; Methane metabolism; Vitamin B6 metabolism; Nicotinate and nicotinamide metabolism; Atrazine degradation; Limonene degradation; Pinene, camphor and geraniol degradation; Nitrogen metabolism; Sulfur metabolism; Caprolactam degradation; Steroid degradation
